Inositol phosphate metabolism - Geobacillus sp. WCH70
KEGG pathway gwc00562
Organism: Geobacillus sp. WCH70 (Prokaryotes > Bacteria > Bacilli > Geobacillus)
Projected from a reference pathway through KEGG orthologs, so not all of it need apply to this organism.
Class: Metabolism > Carbohydrate metabolism

## Reactions
  1D-myo-Inositol 3-phosphate => myo-Inositol. 1D-myo-Inositol 3-phosphate + H2O <=> myo-Inositol + Orthophosphate (R01187, EC 3.1.3.25). Catalysed by myo-inositol-1(or 4)-monophosphatase: GWCH70_0967.
  Inositol 1-phosphate => myo-Inositol. Inositol 1-phosphate + H2O <=> myo-Inositol + Orthophosphate (R01185, EC 3.1.3.25). Catalysed by myo-inositol-1(or 4)-monophosphatase: GWCH70_0967.
  3-Oxopropanoate => Acetyl-CoA. 3-Oxopropanoate + CoA + NAD+ <=> Acetyl-CoA + CO2 + NADH + H+ (R00705, EC 1.2.1.18, 1.2.1.27). Catalysed by malonate-semialdehyde dehydrogenase (acetylating) / methylmalonate-semialdehyde dehydrogenase: GWCH70_1319.
  3-Oxopropanoate => Acetyl-CoA. 3-Oxopropanoate + CoA + NADP+ <=> Acetyl-CoA + CO2 + NADPH + H+ (R00706, EC 1.2.1.18). Catalysed by malonate-semialdehyde dehydrogenase (acetylating) / methylmalonate-semialdehyde dehydrogenase: GWCH70_1319.
  Glycerone phosphate => D-Glyceraldehyde 3-phosphate. D-Glyceraldehyde 3-phosphate <=> Glycerone phosphate (R01015, EC 5.3.1.1). Catalysed by triosephosphate isomerase (TIM): GWCH70_2960.
  myo-Inositol 4-phosphate => myo-Inositol. myo-Inositol 4-phosphate + H2O <=> myo-Inositol + Orthophosphate (R01186, EC 3.1.3.25). Catalysed by myo-inositol-1(or 4)-monophosphatase: GWCH70_0967.
  scyllo-Inositol <=> 2,4,6/3,5-Pentahydroxycyclohexanone. scyllo-Inositol + NADP+ <=> 2,4,6/3,5-Pentahydroxycyclohexanone + NADPH + H+ (R09954, EC 1.1.1.-). Catalysed by scyllo-inositol 2-dehydrogenase (NADP+): GWCH70_3164.
